Lipopolysaccharide biosynthesis in Acinetobacter baumannii AB 2009 04 02 7
Subsystem of AGORA2 Acinetobacter baumannii AB 2009 04 02 7, a genome-scale metabolic model of Acinetobacter baumannii AB 2009 04 02 7, version 2.01. It holds 30 reactions and 11 genes.

reaction | equation | compartment | EC | gene rule | PMID
3-deoxy-D-manno-octulosonic-acid 8-phosphate synthease, reversible | D-Arabinose 5-phosphate + H2O + Phosphoenolpyruvate <-> 3-Deoxy-D-manno-octulosonate 8-phosphate + phosphate | cytosol | 2.5.1.55 | B760_RS0106695 | -
3-deoxy-manno-octulosonate-8-phosphatase | H2O + 3-Deoxy-D-manno-octulosonate 8-phosphate -> 3-Deoxy-D-manno-2-octulosonate + phosphate | cytosol | 3.1.3.45 | B760_RS0112520 | -
3-deoxy-manno-octulosonate cytidylyltransferase | CTP + 3-Deoxy-D-manno-2-octulosonate -> CMP-3-deoxy-D-manno-octulosonate + Diphosphate | cytosol | 2.7.7.38 | B760_RS0110365 | -
3-deoxy-D-manno-octulosonic acid transferase | CMP-3-deoxy-D-manno-octulosonate + KDO-lipid IV(A) <-> CMP + H+ + KDO(2)-lipid IV(A) | cytosol | 2.4.99.13 | - | -
Endotoxin Synthesis (lauroyl transferase) | Dodecanoyl-ACP (n-C12:0ACP) + KDO(2)-lipid IV(A) -> acyl carrier protein + KDO(2)-lipid IV(A) with laurate | cytosol | 2.3.1.- | B760_RS0117060 or B760_RS0105105 or B760_RS0112425 | -
Endotoxin Synthesis (myristoyl transferase) | KDO(2)-lipid IV(A) with laurate + Myristoyl-ACP (n-C14:0ACP) -> acyl carrier protein + KDO(2)-lipid (A) | cytosol | 2.3.1.- | - | -
heptosyltransferase I (LPS core synthesis) | ADP-L-glycero-D-manno-heptose + KDO(2)-lipid (A) -> ADP + H+ + heptosyl-kdo2-lipidA | cytosol | 2.4.1.- | - | -
heptosyltransferase II (LPS core synthesis) | ADP-L-glycero-D-manno-heptose + heptosyl-kdo2-lipidA -> ADP + H+ + heptosyl-heptosyl-kdo2-lipidA | cytosol | 2.4.1.- | - | -
LPS heptose kinase I (LPS core synthesis) | ATP + heptosyl-heptosyl-kdo2-lipidA -> ADP + H+ + phospho-heptosyl-heptosyl-kdo2-lipidA | cytosol | 2.7.1.166 | - | -
heptosyltransferase III (LPS core synthesis) | ADP-L-glycero-D-manno-heptose + phospho-heptosyl-heptosyl-kdo2-lipidA -> ADP + H+ + heptosyl-phospho-heptosyl-heptosyl-kdo2-lipidA | cytosol | 2.4.1.- | - | -
LPS heptose kinase II (LPS core synthesis) | ATP + heptosyl-phospho-heptosyl-heptosyl-kdo2-lipidA -> ADP + H+ + phospho-heptosyl-phospho-heptosyl-heptosyl-kdo2-lipidA | cytosol | 2.7.1.167 | - | -
3-deoxy-D-manno-octulosonic acid transferase III (LPS core biosynthesis) | CMP-3-deoxy-D-manno-octulosonate + phospho-heptosyl-phospho-heptosyl-heptosyl-kdo2-lipidA -> CMP + H+ + kdo-phospho-heptosyl-phospho-heptosyl-heptosyl-kdo2-lipidA | cytosol | 2.4.99.12 | - | -
rhamnosyltransferase I (LPS core biosynthesis) | dTDP-L-rhamnose + kdo-phospho-heptosyl-phospho-heptosyl-heptosyl-kdo2-lipidA -> dTDP + H+ + inner core oligosaccharide lipid A (E coli) | cytosol | 2.4.1.- | - | -
glucosyltransferase I (LPS core synthesis) | inner core oligosaccharide lipid A (E coli) + UDPglucose -> glucosyl-inner core oligosaccharide lipid A + H+ + UDP | cytosol | 2.4.1.- | - | -
galactosyltransferase I (LPS core synthesis) | glucosyl-inner core oligosaccharide lipid A + UDPglucose -> galactosyl-glucosyl-inner core oligosaccharide lipid A + H+ + UDP | cytosol | 2.4.1.- | - | -
glucosyltransferase II (LPS core synthesis) | galactosyl-glucosyl-inner core oligosaccharide lipid A + UDPglucose -> glucosyl-galactosyl-glucosyl-inner core oligosaccharide lipid A + H+ + UDP | cytosol | 2.4.1.- | - | -
glucosyltransferase III (LPS core synthesis) | glucosyl-galactosyl-glucosyl-inner core oligosaccharide lipid A + UDPglucose -> glucosyl-glucosyl-galactosyl-glucosyl-inner core oligosaccharide lipid A + H+ + UDP | cytosol | 2.4.1.- | - | -
heptosyltransferase IV (LPS core synthesis) | ADP-L-glycero-D-manno-heptose + glucosyl-glucosyl-galactosyl-glucosyl-inner core oligosaccharide lipid A -> ADP + core oligosaccharide lipid A + H+ | cytosol | 2.4.1.56 | - | -
3-deoxy-D-manno-octulosonic acid transferase | CMP-3-deoxy-D-manno-octulosonate + 2,3,23-Tetrakis(beta-hydroxymyristoyl)-D-glucosaminyl-1,6-beta-D-glucosamine 1,4-bisphosphate -> CMP + H+ + KDO-lipid IV(A) | cytosol | 2.4.99.12 | - | -
sedoheptulose 7-phosphate isomerase (reversible) | Sedoheptulose 7-phosphate <-> D-Glycero-D-manno-heptose 7-phosphate | cytosol | 5.3.1.- | - | -
D-glycero-D-manno-heptose 7-phosphate kinase | ATP + D-Glycero-D-manno-heptose 7-phosphate -> ADP + D-Glycero-D-manno-heptose 1,7-bisphosphate + H+ | cytosol | 2.7.1.167, 2.7.7.70 | - | -
D-glycero-D-manno-heptose 1,7-bisphosphate phosphatase | D-Glycero-D-manno-heptose 1,7-bisphosphate + H2O -> D-Glycero-D-manno-heptose 1-phosphate + phosphate | cytosol | 3.1.3.82, 3.1.3.83 | - | -
D-glycero-D-manno-hepose 1-phosphate adenyltransferase | ATP + D-Glycero-D-manno-heptose 1-phosphate + H+ -> ADP-D-glycero-D-manno-heptose + Diphosphate | cytosol | 2.7.1.167, 2.7.7.70 | - | -
ADP-D-glycero-D-manno-heptose epimerase | ADP-D-glycero-D-manno-heptose -> ADP-L-glycero-D-manno-heptose | cytosol | 5.1.3.20 | - | -
dTDP-4-dehydrorhamnose reductase, reversible | dTDP-4-dehydro-6-deoxy-L-mannose(2-) + H+ + NADPH <-> dTDP-L-rhamnose + NADP+ | cytosol | 1.1.1.133 | - | -
UDP-3-O-acetylglucosamine deacetylase | H2O + UDP-3-O-(3-hydroxytetradecanoyl)-N-acetylglucosamine -> Acetate + UDP-3-O-(3-hydroxytetradecanoyl)-D-glucosamine | cytosol | 3.5.1.108 | B760_RS0119335 | -
UDP-3-O-(3-hydroxymyristoyl)glucosamine acyltransferase | (R)-3-Hydroxytetradecanoyl-[acyl-carrier protein] + UDP-3-O-(3-hydroxytetradecanoyl)-D-glucosamine -> acyl carrier protein + H+ + UDP-2,3-bis(3-hydroxytetradecanoyl)glucosamine | cytosol | 2.3.1.191 | B760_RS0114465 | -
Lipid A disaccaride synthase | 2,3-Bis(3-hydroxytetradecanoyl)-beta-D-glucosaminyl 1-phosphate + UDP-2,3-bis(3-hydroxytetradecanoyl)glucosamine -> H+ + Lipid A Disaccharide + UDP | cytosol | 2.4.1.182 | B760_RS0110905 | -
Tetraacyldisaccharide 4kinase | ATP + Lipid A Disaccharide -> ADP + H+ + 2,3,23-Tetrakis(beta-hydroxymyristoyl)-D-glucosaminyl-1,6-beta-D-glucosamine 1,4-bisphosphate | cytosol | 2.7.1.130 | B760_RS0110360 | -
UDP-sugar hydrolase | H2O + UDP-2,3-bis(3-hydroxytetradecanoyl)glucosamine -> 2 H+ + 2,3-Bis(3-hydroxytetradecanoyl)-beta-D-glucosaminyl 1-phosphate + UMP | cytosol | 3.6.1.45 | B760_RS0103345 | -